One subsystem of iCN718 strain model 470.2675, a genome-scale metabolic model of Acinetobacter baumannii strain 470.2675: 10 reactions and 8 genes.

1. GTP cyclohydrolase II
   GTP C10H12N5O14P3 + 3 H2O => 2 5 Diamino 6 hydroxy 4 5 phosphoribosylamino pyrimidine C9H14N5O8P + Formate + 2 H+ + Diphosphate  (cytosol)
   Genes: ABAYE0096 or ABAYE0379

2. Diaminohydroxyphosphoribosylaminopyrimidine deaminase
   2 5 Diamino 6 hydroxy 4 5 phosphoribosylamino pyrimidine C9H14N5O8P + H2O + H+ => 5-Amino-6-(5'-phosphoribosylamino)uracil + Ammonium  (cytosol)
   Genes: ABAYE3546

3. 5-amino-6-(5-phosphoribosylamino)uracil reductase, EC 1.1.1.193
   5-Amino-6-(5'-phosphoribosylamino)uracil + H+ + NADPH => 5-Amino-6-(5'-phosphoribitylamino)uracil + NADP+  (cytosol)
   Genes: ABAYE3546

4. Pyrimidine phosphatase, EC 3.1.3.-, 3.1.3.104
   5-Amino-6-(5'-phosphoribitylamino)uracil + H2O => 4-(1-D-Ribitylamino)-5-aminouracil + Phosphate  (cytosol)

5. Riboflavin synthase, EC 2.5.1.78, 2.5.1.9
   4-(1-D-Ribitylamino)-5-aminouracil + 3,4-dihydroxy-2-butanone 4-phosphate => 6,7-Dimethyl-8-(1-D-ribityl)lumazine + 2 H2O + Phosphate  (cytosol)
   Genes: ABAYE0095

6. Riboflavin synthase, EC 2.5.1.9
   2 6,7-Dimethyl-8-(1-D-ribityl)lumazine => 4-(1-D-Ribitylamino)-5-aminouracil + Riboflavin C17H20N4O6  (cytosol)
   Genes: ABAYE3544

7. Riboflavin kinase, EC 2.7.1.26
   ATP C10H12N5O13P3 + Riboflavin C17H20N4O6 => ADP C10H12N5O10P2 + FMN C17H19N4O9P + H+  (cytosol)
   Genes: ABAYE3851

8. FMN adenylyltransferase, EC 2.7.7.2
   ATP C10H12N5O13P3 + FMN C17H19N4O9P + H+ => FAD + Diphosphate  (cytosol)
   Genes: ABAYE3851

9. 3,4-Dihydroxy-2-butanone-4-phosphate synthase, EC 4.1.99.12
   D-Ribulose 5-phosphate => 3,4-dihydroxy-2-butanone 4-phosphate + Formate + H+  (cytosol)
   Genes: ABAYE0096 or ABAYE2987

10. Nicotinate-nucleotide dimethylbenzimidazole phosphoribosyltransferase, EC 2.4.2.21
   5,6-Dimethylbenzimidazole + Nicotinate D-ribonucleotide => N1-(5-Phospho-alpha-D-ribosyl)-5,6-dimethylbenzimidazole + H+ + Nicotinate  (cytosol)
   Genes: ABAYE1993

Genes: ABAYE0096, ABAYE0379, ABAYE3546, ABAYE2987, ABAYE0095, ABAYE3544, ABAYE3851, ABAYE1993

Subsystem: Riboflavin metabolism